Brevinemataceae_MAG_02__testmultiplegenomes_RAST_fbamodel_SEED_model (TheMEMOLab/SalmonMicrobialGenomeAtlas_SMGA): Glycine, serine and threonine metabolism
Organism: an organism or community that the file does not name
7 reactions and 4 genes.
The model file names no subsystems; reactions are grouped by the subsystem or pathway that their identifiers have in BiGG, VMH, KEGG or MetaCyc, so a group may be only a fragment of its pathway.

- ATP + Glycerate → ADP + H+ + 3-Phosphoglycerate in the cytosol_0. ATP:(R)-glycerate 3-phosphotransferase (EC 2.7.1.31), encoded by Brevinemataceae_MAG_02__testmultiplegenomes.RAST.CDS.391.
- NAD + 3-Phosphoglycerate ⇌ NADH + H+ + 3-Phosphonooxypyruvate in the cytosol_0. 3-Phospho-D-glycerate:NAD+ 2-oxidoreductase (EC 1.1.1.95), encoded by Brevinemataceae_MAG_02__testmultiplegenomes.RAST.CDS.939.
- BET + Homocysteine → L-Methionine + Dimethylglycine in the cytosol_0. Trimethylaminoacetate:L-homosysteine S-methyltransferase (EC 2.1.1.5), encoded by unknown gene.
- H+ + S-Adenosyl-homocysteine + Sarcosine → S-Adenosyl-L-methionine + Glycine in the cytosol_0. S Adenosyl L methionine glycine N methyltransferase (EC 2.1.1.156, 2.1.1.162, 2.1.1.20), encoded by unknown gene.
- H2O + Glycine + 5-10-Methylenetetrahydrofolate ⇌ L-Serine + Tetrahydrofolate in the cytosol_0. 5,10-Methylenetetrahydrofolate:glycine hydroxymethyltransferase (EC 2.1.2.1), encoded by Brevinemataceae_MAG_02__testmultiplegenomes.RAST.CDS.12.
- L-Serine → NH3 + Pyruvate in the cytosol_0. L-serine ammonia-lyase (EC 4.2.1.13, 4.3.1.17, 4.3.1.19), encoded by Brevinemataceae_MAG_02__testmultiplegenomes.RAST.CDS.606 and Brevinemataceae_MAG_02__testmultiplegenomes.RAST.CDS.606.
- H+ + Succinyl-CoA + Glycine → CO2 + CoA + 5-Aminolevulinate in the cytosol_0. Succinyl-CoA:glycine C-succinyl-transferase(decarboxylating) (EC 2.3.1.37), encoded by unknown gene.

Genes: Brevinemataceae_MAG_02__testmultiplegenomes.RAST.CDS.606, Brevinemataceae_MAG_02__testmultiplegenomes.RAST.CDS.391, Brevinemataceae_MAG_02__testmultiplegenomes.RAST.CDS.12, Brevinemataceae_MAG_02__testmultiplegenomes.RAST.CDS.939